# Cardiolipin Biosynthesis CL(i-15:0/i-15:0/i-16:0/i-21:0) (PW599977)

Organism: Bos taurus
Category: Metabolic
Propagated by homology from PW451805

## Description
Cardiolipin (CL) is an important component of the inner mitochondrial membrane where it constitutes about 20% of the total lipid composition. It is essential for the optimal function of numerous enzymes that are involved in mitochondrial energy metabolism (Wikipedia). Cardiolipin biosynthesis occurs mainly in the mitochondria, but there also exists an alternative synthesis route for CDP-diacylglycerol that takes place in the endoplasmic reticulum. This second route may supplement this pathway. All membrane-localized enzymes are coloured dark green in the image. First, dihydroxyacetone phosphate (or glycerone phosphate) from glycolysis is used by the cytosolic enzyme glycerol-3-phosphate dehydrogenase [NAD(+)] to synthesize sn-glycerol 3-phosphate. Second, the mitochondrial outer membrane enzyme glycerol-3-phosphate acyltransferase esterifies an acyl-group to the sn-1 position of sn-glycerol 3-phosphate to form 1-acyl-sn-glycerol 3-phosphate (lysophosphatidic acid or LPA). Third, the enzyme 1-acyl-sn-glycerol-3-phosphate acyltransferase converts LPA into phosphatidic acid (PA or 1,2-diacyl-sn-glycerol 3-phosphate) by esterifying an acyl-group to the sn-2 position of the glycerol backbone. PA is then transferred to the inner mitochondrial membrane to continue cardiolipin synthesis. Fourth, magnesium-dependent phosphatidate cytidylyltransferase catalyzes the conversion of PA into CDP-diacylglycerol. Fifth, CDP-diacylglycerol--glycerol-3-phosphate 3-phosphatidyltransferase synthesizes phosphatidylglycerophosphate (PGP). Sixth, phosphatidylglycerophosphatase and protein-tyrosine phosphatase dephosphorylates PGP to form phosphatidylglycerol (PG). Last, cardiolipin synthase catalyzes the synthesis of cardiolipin by transferring a phosphatidyl group from a second CDP-diacylglycerol to PG. It requires a divalent metal cation cofactor.

## Reactions among these elements
1. Dihydroxyacetone phosphate + NADH => Glycerol 3-phosphate + NAD; catalysed by Glycerol-3-phosphate dehydrogenase [NAD(+)], cytoplasmic (GPD1)
2. Isopentadecanoyl-CoA + Glycerol 3-phosphate => Coenzyme A + LysoPA(i-15:0/0:0); catalysed by Glycerol-3-phosphate acyltransferase

## Proteins
Glycerol-3-phosphate dehydrogenase [NAD(+)], cytoplasmic (GPD1, Q5EA88); Glycerol-3-phosphate dehydrogenase [NAD(+)], cytoplasmic (GPD1, Q2HJE6); Phosphatidate cytidylyltransferase 2 (CDS2, A0JNC1); CDP-diacylglycerol--glycerol-3-phosphate 3-phosphatidyltransferase, mitochondrial (PGS1, Q2KJ28); Glycerol-3-phosphate acyltransferase; 1-Acyl-sn-glycerol-3-phosphate acyltransferase epsilon; Phosphatidylglycerophosphatase and protein-tyrosine phosphatase 1; Cardiolipin synthase

## Genes in the diagram
GPAM, AGPAT4, PTPMT1, CRLS1

## Metabolites
CDP-DG(i-15:0/i-15:0); CDP-DG(i-16:0/i-21:0); Coenzyme A; Cytidine monophosphate; Cytidine triphosphate; Dihydroxyacetone phosphate; Glycerol 3-phosphate; Hydrogen Ion; Isopentadecanoyl-CoA; LysoPA(i-15:0/0:0); NAD; NADH; PA(i-15:0/i-15:0); PG(16:0/16:0); Phosphate; Pyrophosphate; Water